pseudo reaction in an organism or community that the file does not name
Subsystem of Model Exported from COBRA Toolbox (emilpaulitz/PCM), a genome-scale metabolic model of an organism or community that the file does not name. It holds 13 reactions.

1. PigmentPool (biomass)
   0.1305 beta-Carotene + [PR010401] Chlorophyll_a + 0.3212 [PR010401] Chlorophyll_b + 0.0112 Zeaxanthin + 0.0112 Antheraxanthin + 0.1497 Lutein + 0.0596 neoxanthin + 0.0112 Violaxanthin => Pigments  (chloroplast)

2. BiomassRxn (biomass)
   5 H2O, water + 10 Adenosine 5-triphosphate + NAD+ + 6 NADPH + 2.5 O2, oxygen + Glucose + 5 H+, proton + Pigments + Proteins + Lipid + Starch, X+5 glucose units + Secondary metabolites and precursors prod. in chloroplast => 5 NADP+ + 10 Adenosine 5-diphosphate + 10 Orthophosphate  (chloroplast)

3. ProteinPool (biomass)
   0.252 L-Glutamyl-tRNA(Glu) + 0.301 L-Alanyl-tRNA + 0.262 L-Arginyl-tRNA(Arg) + 0.073 L-Cysteinyl-tRNA(Cys) + 0.267 Glycyl-tRNA(Gly) + 0.341 L-Seryl-tRNA(Ser) + 0.225 L-Lysyl-tRNA + 0.094 L-Methionyl-tRNA + 0.162 L-Asparaginyl-tRNA(Asn) + 0.194 L-Isoleucyl-tRNA(Ile) + 0.257 L-Valyl-tRNA(Val) + 0.209 L-Aspartyl-tRNA(Asp) + 0.105 L-Tyrosyl-tRNA(Tyr) + 0.502 L-Tryptophanyl-tRNA(Trp) + 0.122 L-Prolyl-tRNA(Pro) + 0.147 Glutaminyl-tRNA + 0.094 L-Histidyl-tRNA(His) + 0.377 L-Leucyl-tRNA + 0.156 L-Phenylalanyl-tRNA(Phe) + 0.192 L-Threonyl-tRNA(Thr) => 0.252 tRNA(Glu) + Proteins + 0.301 tRNA(Ala) + 0.262 tRNA(Arg) + 0.073 tRNA(Cys) + 0.267 tRNA(Gly) + 0.341 tRNA(Ser) + 0.225 tRNA(Lys) + 0.094 tRNA(Met) + 0.162 tRNA(Asn) + 0.194 tRNA(Ile) + 0.257 tRNA(Val) + 0.209 tRNA(Asp) + 0.105 tRNA(Tyr) + 0.502 tRNA(Trp) + 0.122 tRNA(Pro) + 0.147 tRNA(Gln) + 0.094 tRNA(His) + 0.377 tRNA(Leu) + 0.156 tRNA(Phe) + 0.192 tRNA(Thr)  (chloroplast)

4. Magnesium Exchange
   Magnesium_cation [cytosol] <=> Magnesium_cation [chloroplast]

5. Convert general glucose to alpha-glucose
   Glucose => alpha-D-Glucose  (chloroplast)

6. Convert general glucose to beta-glucose
   Glucose => beta-D-Glucose  (chloroplast)

7. ATP pyrophosphohydrolase
   H2O, water + Adenosine 5-triphosphate => Diphosphate, Pyrophosphate + Adenosine 5-monophosphate + H+, proton  (chloroplast)

8. NADPH:NAD+ oxidoreductase
   NAD+ + NADPH <=> NADH + NADP+  (chloroplast)

9. precursorPool (biomass)
   0.1 Glutathione [chloroplast] + 0.1 5,6,7,8-Tetrahydrofolate [chloroplast] + 0.1 Geranyl_diphosphate [chloroplast] + 0.1 Geranylgeranyl_diphosphate [chloroplast] + 0.1 Tetrahydropteroyltri-L-glutamate [chloroplast] + 0.1 Plastoquinone-9 [chloroplast] + 0.1 Xanthoxin [cytosol] + 0.1 4-Aminobenzoate; p-ABA [cytosol] + 0.1 trans-Zeatin riboside [cytosol] + 0.1 FMN; Riboflavin-5-phosphate [chloroplast] + 0.1 FAD; Flavin adenine dinucleotide [chloroplast] + 0.1 Riboflavin [cytosol] + 0.1 Phylloquinone [chloroplast] + 0.1 Isoprene [chloroplast] + 0.1 Isochorismate [cytosol] + 0.1 Strigol [cytosol] <=> Secondary metabolites and precursors prod. in chloroplast [chloroplast]

Boundary reactions, chloroplast, leaves the system: H+, proton; H2O, water; (2E,4E,6E)-7-Hydroxy-4-methylhepta-2,4,6-trienal; beta-Ionone.